flavin biosynthesis I (bacteria and plants) in an organism or community that the file does not name
Subsystem of filtered-Reactions.tbl (DriesClose/Validation-PaRMMoSaHN), a genome-scale metabolic model of an organism or community that the file does not name. It holds 9 reactions and 5 genes.

- 3 H2O + GTP => PPi + 3 H+ + Formate + 2,5-Diamino-6-(5'-phosphoribosylamino)-4-pyrimidineone in the cytosol. GTP 7,8-8,9-dihydrolase (diphosphate-forming) (EC 3.5.4.25), encoded by MAHDIM_06030.
- H2O + H+ + 2,5-Diamino-6-(5'-phosphoribosylamino)-4-pyrimidineone => NH3 + 5-Amino-6--5-phosphoribosylaminouracil in the cytosol. 2,5-Diamino-6-hydroxy-4-(5-phosphoribosylamino)-pyrimidine 2-aminohydrolase (EC 3.5.4.26), encoded by MAHDIM_06020.
- NADP + 5-Amino-6--5-phosphoribitylaminouracil <=> H+ + NADPH + 5-Amino-6--5-phosphoribosylaminouracil in the cytosol. 5-amino-6-(5-phosphoribitylamino)uracil:NADP+ 1'-oxidoreductase (EC 1.1.1.193), encoded by MAHDIM_06020.
- D-Ribulose5-phosphate => H+ + Formate + 3-4-dihydroxy-2-butanone4-phosphate in the cytosol. D-ribulose 5-phosphate formate-lyase (L-3,4-dihydroxybutan-2-one 4-phosphate-forming) (EC 4.1.99.12), encoded by MAHDIM_06030.
- 4--1-D-Ribitylamino-5-aminouracil + 3-4-dihydroxy-2-butanone4-phosphate <=> 2 H2O + Phosphate + H+ + 6-7-Dimethyl-8--1-D-ribityllumazine in the cytosol. 5-amino-6-(D-ribitylamino)uracil butanedionetransferase (EC 2.5.1.78), encoded by MAHDIM_06035.
- H+ + 2 6-7-Dimethyl-8--1-D-ribityllumazine => Riboflavin + 4--1-D-Ribitylamino-5-aminouracil in the cytosol. 6,7-Dimethyl-8-(1-D-ribityl)lumazine:6,7-dimethyl-8-(1-D-ribityl)lumazine 2,3-butanediyltransferase (EC 2.5.1.9), encoded by MAHDIM_06025.
- Riboflavin + ATP => H+ + ADP + FMN in the cytosol. ATP:riboflavin 5'-phosphotransferase (EC 2.7.1.26), encoded by MAHDIM_06435.
- ATP + FMN <=> PPi + FAD in the cytosol. ATP:FMN adenylyltransferase (EC 2.7.7.2), encoded by MAHDIM_06435.
- H2O + H+ + 2,5-diamino-6-ribitylamino-4(3H)-pyrimidinone 5'-phosphate => NH3 + 5-Amino-6--5-phosphoribitylaminouracil in the cytosol. 2,5-diamino-6-ribitylamino-4(3H)-pyrimidinone 5'-phosphate deaminase (EC 3.5.4.26), encoded by MAHDIM_06020.

Genes: MAHDIM_06025, MAHDIM_06435, MAHDIM_06030, MAHDIM_06020, MAHDIM_06035